Butanoate metabolism in Ruegeria pomeroyi (strain ATCC 700808 / DSM 15171 / DSS-3)
Subsystem of Path2Models BMID000000140623, a genome-scale metabolic model of Ruegeria pomeroyi (strain ATCC 700808 / DSM 15171 / DSS-3). It holds 26 reactions and 57 genes.
The model assigns no subsystems; reactions are grouped by the KEGG pathway of their KEGG reaction, so a group may be only a fragment of its pathway. Arrows are two-way because the pipeline did not curate directions.

1. (S)-3-Hydroxybutanoyl-CoA hydro-lyase (MNXR1863_i), EC 4.2.1.-, 4.2.1.116, 4.2.1.17, 4.2.1.55
   H2O + crotonoyl-CoA(4-) <-> (S)-3-hydroxybutanoyl-CoA(4-)  (intracellular)
   Genes: SPO2920 or SPO3646 or SPOA0424 or SPO0147
   KEGG R03026

2. (S)-3-Hydroxybutanoyl-CoA:NAD+ oxidoreductase (MNXR2899_i), EC 1.1.1.157, 1.1.1.211, 1.1.1.35
   H(+) + NADH(2-) + acetoacetyl-CoA(4-) <-> (S)-3-hydroxybutanoyl-CoA(4-) + NAD(+)  (intracellular)
   Genes: SPO0739 or SPO0772 or SPO2920 or SPOA0424 or SPO0717 or SPO1467
   KEGG R01975

3. (S)-3-Hydroxybutanoyl-CoA 3-epimerase (MNXR6494_i), EC 5.1.2.3
   (R)-3-hydroxybutanoyl-CoA(4-) <-> (S)-3-hydroxybutanoyl-CoA(4-)  (intracellular)
   Genes: SPO2920 or SPOA0424
   KEGG R03276

4. (S)-3-Hydroxybutanoyl-CoA:NADP+ oxidoreductase (MNXR5688_i), EC 1.1.1.157, 1.1.1.35
   H(+) + acetoacetyl-CoA(4-) + NADPH <-> (S)-3-hydroxybutanoyl-CoA(4-) + NADP(+)  (intracellular)
   Genes: SPO0717 or SPO1467 or SPO0739 or SPO0772 or SPO2920 or SPOA0424
   KEGG R01976

5. Succinate-semialdehyde:NADP+ oxidoreductase (MNXR4910_i), EC 1.2.1.16, 1.2.1.79
   2 H(+) + succinate(2-) + NADPH <-> 4-oxobutanoate + H2O + NADP(+)  (intracellular)
   Genes: SPO3328 or SPOA0275
   KEGG R00714

6. (R)-3-Hydroxybutanoyl-CoA:NADP+ oxidoreductase (MNXR11014_i), EC 1.1.1.36
   H(+) + acetoacetyl-CoA(4-) + NADPH <-> (R)-3-hydroxybutanoyl-CoA(4-) + NADP(+)  (intracellular)
   Genes: SPO0325
   KEGG R01977

7. (3R)-3-Hydroxybutanoyl-CoA hydro-lyase (MNXR154_i), EC 1.1.1.36, 4.2.1.55
   H2O + crotonoyl-CoA(4-) <-> (R)-3-hydroxybutanoyl-CoA(4-)  (intracellular)
   Genes: SPO0147
   KEGG R03027

8. R04254 (MNXR36007_i), EC 2.3.1.-
   CoA + poly(3-hydroxybutyrate) <-> (R)-3-hydroxybutanoyl-CoA(4-)  (intracellular)
   Genes: SPO0112 or SPO1292
   KEGG R04254

9. R03545 (MNXR5472_i), EC 1.1.1.-
   H(+) + butanal + NADPH <-> butan-1-ol + NADP(+)  (intracellular)
   Genes: SPO2416 or SPO2609 or SPO3609
   KEGG R03545

10. R03544 (MNXR15352_i), EC 1.1.1.-
   H(+) + NADH(2-) + butanal <-> butan-1-ol + NAD(+)  (intracellular)
   Genes: SPO2416 or SPO2609 or SPO3609
   KEGG R03544

11. (R)-3-Hydroxybutanoate:NAD+ oxidoreductase (MNXR943_i), EC 1.1.1.30
   (R)-3-hydroxybutanoate + NAD(+) <-> H(+) + NADH(2-) + acetoacetate  (intracellular)
   Genes: SPO1015 or SPO2065
   KEGG R01361

12. (S)-3-hydroxy-3-methylglutaryl-CoA acetoacetate-lyase (acetyl-CoA-forming) (MNXR2984_i), EC 4.1.3.4
   acetoacetate + acetyl-CoA(4-) <-> (3S)-3-hydroxy-3-methylglutaryl-CoA(5-)  (intracellular)
   Genes: SPO2788
   KEGG R01360

13. succinyl-CoA:acetoacetate CoA-transferase (MNXR3946_i), EC 2.8.3.5
   acetoacetate + succinyl-CoA(5-) <-> acetoacetyl-CoA(4-) + succinate(2-)  (intracellular)
   Genes: SPO3082
   KEGG R00410

14. Acetyl-CoA:acetyl-CoA C-acetyltransferase (MNXR341_i), EC 2.3.1.16, 2.3.1.9
   CoA + acetoacetyl-CoA(4-) <-> 2 acetyl-CoA(4-)  (intracellular)
   Genes: SPO0142 or SPO0326 or SPO0773 or SPO1013 or SPO2918 or SPO3408 or SPOA0425
   KEGG R00238

15. Acetyl-CoA:formate C-acetyltransferase (MNXR4175_i), EC 1.97.1.4, 2.3.1.54
   CoA + pyruvate <-> acetyl-CoA(4-) + formate  (intracellular)
   Genes: SPO0340 or SPO2222 or SPO2240 or SPO2241 or SPO2242 or SPO3790 or SPO3791 or SPO3792 or SPOA0319
   KEGG R00212

16. pyruvate:ferredoxin 2-oxidoreductase (CoA-acetylating) (MNXR56605_i), EC 1.2.7.-, 1.2.7.1
   H(+) + CO(2) + reduced ferredoxin + acetyl-CoA(4-) <-> CoA + oxidized ferredoxin + pyruvate  (intracellular)
   Genes: SPO0340 or SPO2222 or SPO2240 or SPO2241 or SPO2242 or SPO3790 or SPO3791 or SPO3792 or SPOA0319
   KEGG R01196

17. pyruvate:pyruvate acetaldehydetransferase (decarboxylating) (MNXR392_i), EC 2.2.1.6, 4.1.3.18
   H(+) + 2 pyruvate <-> CO(2) + 2-acetyllactate  (intracellular)
   Genes: SPO2578 or SPO2579 or SPO2883 or SPO2885 or SPOA0065 or SPOA0418
   KEGG R00006, R00226

18. 4-aminobutyrate transaminase (pyruvate dependent) (MNXR22781_i), EC 2.6.1.-, 2.6.1.96
   4-oxobutanoate + L-alanine zwitterion <-> 4-aminobutanoate + pyruvate  (intracellular)
   Genes: SPOA0274
   KEGG R10178

19. 4-aminobutanoate:2-oxoglutarate aminotransferase (MNXR30569_i), EC 2.6.1.19
   4-oxobutanoate + L-glutamate <-> 4-aminobutanoate + 2-oxoglutarate  (intracellular)
   Genes: SPOA0274
   KEGG R01648

20. Acetoacetate:CoA ligase (AMP-forming) (MNXR302_i), EC 6.2.1.16
   diphosphate(3-) + acetoacetyl-CoA(4-) + AMP <-> CoA + acetoacetate + ATP  (intracellular)
   Genes: SPO1959
   KEGG R01357

21. Succinate-semialdehyde:NAD+ oxidoreductase (MNXR4909_i), EC 1.2.1.16, 1.2.1.24
   2 H(+) + NADH(2-) + succinate(2-) <-> 4-oxobutanoate + H2O + NAD(+)  (intracellular)
   Genes: SPO3328 or SPOA0275
   KEGG R00713

22. Butanoyl-CoA:(acceptor) 2,3-oxidoreductase (MNXR410_i), EC 1.3.1.44, 1.3.8.1, 1.3.99.2
   H(+) + NADH(2-) + crotonoyl-CoA(4-) <-> butanoyl-CoA + NAD(+)  (intracellular)
   Genes: SPO0575 or SPO0879 or SPO2538 or SPO2698 or SPOA0288 or SPOA0403
   KEGG R01171

23. Butanoyl-CoA:oxygen 2-oxidoreductase (MNXR54960_i), EC 1.3.3.6, 1.3.8.1, 1.3.8.7, 1.3.99.-, 1.3.99.2, 1.3.99.3
   H(+) + crotonoyl-CoA(4-) + FADH2 <-> H(+) + butanoyl-CoA + FAD  (intracellular)
   Genes: SPO0575 or SPO0879 or SPO2538 or SPO2698 or SPOA0288 or SPOA0403
   KEGG R01175

24. Succinate:ubiquinone oxidoreductase (MNXR35686_i), EC 1.3.5.1
   succinate(2-) + Ubiquinone <-> Ubiquinol + fumarate(2-)  (intracellular)
   Genes: SPO0358 or SPO0359 or SPO0360 or SPO0361 or SPO1469
   KEGG R02164

25. Maleate cis-trans-isomerase (MNXR3385_i), EC 5.2.1.1
   fumarate(2-) <-> maleate(2-)  (intracellular)
   Genes: SPOA0117
   KEGG R01087

26. R03937 (MNXR59568_i), EC 4.2.1.-
   4 H(+) + H2O + trans-glutaconyl-CoA <-> 3 H(+) + 2-Hydroxyglutaryl-CoA  (intracellular)
   Genes: SPO2706
   KEGG R03937